One subsystem of AGORA2 Escherichia coli KTE187, a genome-scale metabolic model of Escherichia coli KTE187, version 2.01: 38 reactions and 69 genes.

1. 6-phospho-beta-glucosidase, EC 3.2.1.86
   H2O + Salicin 6-phosphate -> 2-(Hydroxymethyl)phenol + D-Glucose 6-phosphate  (cytosol)
   Genes: A13K_RS13065 or A13K_RS06000 or WP_001533256.1 or A13K_RS01745 or WP_000078752.1 or WP_001350137.1
   MetaNetX MNXR68225

2. alpha-D-Glucose 6-phosphate ketol-isomerase, EC 5.3.1.9
   D-Glucose 6-phosphate <-> beta-D-glucose 6-phosphate  (cytosol)
   Genes: A13K_RS22160 or WP_001532827.1
   MetaNetX MNXR69084

3. beta-D-Glucose 6-phosphate ketol-isomerase, EC 5.3.1.9
   beta-D-glucose 6-phosphate <-> D-Fructose 6-phosphate  (cytosol)
   Genes: A13K_RS22160 or WP_001532827.1
   MetaNetX MNXR82946

4. Phosphofructokinase, EC 2.7.1.11
   ATP + D-Fructose 6-phosphate -> ADP + D-Fructose 1,6-bisphosphate + H+  (cytosol)
   Genes: 1181733.3.2201_23.peg or 1181733.3.4659_22.peg
   MetaNetX MNXR102507

5. Fructose-Bisphosphate Aldolase, EC 4.1.2.13
   D-Fructose 1,6-bisphosphate <-> Dihydroxyacetone phosphate + Glyceraldehyde 3-phosphate  (cytosol)
   Genes: 1181733.3.2725_4.peg or 1181733.3.3488_5.peg or 1181733.3.4101_5.peg
   Rhea 14732; KEGG R01068; MetaNetX MNXR99459

6. Triose-Phosphate Isomerase, EC 5.3.1.1
   Dihydroxyacetone phosphate <-> Glyceraldehyde 3-phosphate  (cytosol)
   Genes: 1181733.3.4662_45.peg
   KEGG R01015; MetaNetX MNXR104918

7. Glyceraldehyde-3-Phosphate Dehydrogenase, EC 1.2.1.12, 1.2.1.59
   Glyceraldehyde 3-phosphate + NAD+ + phosphate <-> 3-Phospho-D-glyceroyl phosphate + H+ + NADH  (cytosol)
   Genes: 1181733.3.1876_11.peg
   Rhea 10303; KEGG R01061; MetaNetX MNXR100040

8. Acylphosphatase, EC 3.6.1.7
   3-Phospho-D-glyceroyl phosphate + H2O -> 3-Phospho-D-glycerate + H+ + phosphate  (cytosol)
   Genes: A13K_RS16135
   KEGG R01515; MetaNetX MNXR95410

9. Phosphoglycerate Kinase, EC 2.7.2.3
   3-Phospho-D-glycerate + ATP <-> 3-Phospho-D-glyceroyl phosphate + ADP  (cytosol)
   Genes: 1181733.3.3489_30.peg
   Rhea 14804; KEGG R01512; MetaNetX MNXR102538

10. Diphosphoglyceromutase, EC 5.4.2.4
   3-Phospho-D-glyceroyl phosphate <-> 2,3-bisphosphonato-D-glycerate(5-) + H+  (cytosol)
   Genes: A13K_RS09790
   MetaNetX MNXR97765

11. Phosphoglycerate Mutase, EC 5.4.2.1, 5.4.2.11, 5.4.2.12
   D-Glycerate 2-phosphate <-> 3-Phospho-D-glycerate  (cytosol)
   Genes: 1181733.3.1110_33.peg or 1181733.3.439_33.peg
   Rhea 15904; KEGG R01518; MetaNetX MNXR102547

12. Fructose-Bisphosphatase, EC 3.1.3.11
   D-Fructose 1,6-bisphosphate + H2O -> D-Fructose 6-phosphate + phosphate  (cytosol)
   Genes: 1181733.3.296_8.peg or 1181733.3.3498_10.peg or 1181733.3.4668_10.peg
   MetaNetX MNXR99465

13. Glucose-6-Phosphate Isomerase, EC 5.3.1.9
   D-Glucose 6-phosphate <-> D-Fructose 6-phosphate  (cytosol)
   Genes: 1181733.3.56_27.peg
   MetaNetX MNXR102535

14. phosphoglucomutase, EC 5.4.2.2
   beta D-Glucose 1-phosphate <-> beta-D-glucose 6-phosphate  (cytosol)
   Genes: (A13K_RS13765 or WP_000775772.1) or (A13K_RS13765 or WP_000775772.1)
   MetaNetX MNXR6562

15. Phosphoglucomutase, EC 5.4.2.2, 5.4.2.5, 5.4.2.8
   D-Glucose 1-phosphate <-> D-Glucose 6-phosphate  (cytosol)
   Genes: A13K_RS17375 or (WP_000775772.1 or A13K_RS13765)
   KEGG R08639; MetaNetX MNXR102548

16. Salicin 6 phosphate glucohydrolase, EC 3.2.1.86
   H2O + Salicin 6-phosphate -> 2-(Hydroxymethyl)phenol + beta-D-glucose 6-phosphate  (cytosol)
   Genes: (WP_001533256.1 or A13K_RS06000 or A13K_RS13065 or WP_001350137.1 or WP_000078752.1 or A13K_RS01745) or (WP_001533256.1 or A13K_RS06000 or A13K_RS13065 or WP_001350137.1 or WP_000078752.1 or A13K_RS01745)
   MetaNetX MNXR54928

17. Arbutin 6-phosphate glucohydrolase, EC 3.2.1.86
   Arbutin 6-phosphate + H2O -> D-Glucose 6-phosphate + Hydroquinone  (cytosol)
   Genes: A13K_RS06000 or A13K_RS13065 or WP_001533256.1 or A13K_RS01745 or WP_001350137.1 or WP_000078752.1
   MetaNetX MNXR80352

18. Arbutin 6-phosphate glucohydrolase, EC 3.2.1.86
   Arbutin 6-phosphate + H2O -> beta-D-glucose 6-phosphate + Hydroquinone  (cytosol)
   Genes: (WP_001533256.1 or A13K_RS06000 or A13K_RS13065 or WP_001350137.1 or WP_000078752.1 or A13K_RS01745) or (A13K_RS01745 or WP_001350137.1 or WP_000078752.1 or A13K_RS06000 or A13K_RS13065 or WP_001533256.1)
   MetaNetX MNXR79708

19. alpha-D-Hexose 1-phosphate 1,6-phosphomutase
   alpha-D-Hexose 1-phosphate <-> alpha-D-Hexose 6-phosphate  (cytosol)
   Genes: WP_000775772.1 or A13K_RS13765

20. alcohol dehydrogenase (ethanol), EC 1.1.1.1, 1.1.1.71
   Ethanol + NAD+ <-> Acetaldehyde + H+ + NADH  (cytosol)
   Genes: (WP_001528388.1 or A13K_RS13270 or A13K_RS02455 or WP_000234746.1 or A13K_RS14130 or A13K_RS00755 or A13K_RS17435 or A13K_RS18855 or A13K_RS20840 or WP_000737369.1) or (A13K_RS17435 or WP_000737369.1 or A13K_RS20840 or A13K_RS18855 or WP_001528388.1 or A13K_RS13270 or A13K_RS02455 or WP_000234746.1 or A13K_RS00755 or A13K_RS14130)
   Rhea 25293; KEGG R00754; MetaNetX MNXR95725

21. Aldehyde Dehydrogenase (Acetaldehyde, NAD), EC 1.2.1.3, 1.2.1.5
   Acetaldehyde + H2O + NAD+ -> Acetate + 2 H+ + NADH  (cytosol)
   Genes: WP_000153502.1 or WP_001075697.1 or WP_000115952.1 or WP_000183973.1
   Rhea 25297; KEGG R00710; MetaNetX MNXR95749

22. Acetyl Coenzyme A Synthetase, EC 6.2.1.1
   Acetate + ATP + CoA -> Acetyl-CoA + AMP + Diphosphate  (cytosol)
   Genes: A13K_RS21865 or WP_000078223.1
   Rhea 23179; KEGG R00235; MetaNetX MNXR95413

23. pyruvate dehydrogenase (dihydrolipoamide) reversible, EC 2.3.1.12
   S-Acetyldihydrolipoamide + CoA <-> Acetyl-CoA + dihydrolipoamide  (cytosol)
   Genes: A13K_RS19745
   MetaNetX MNXR55828

24. pyruvate dehydrogenase (dihydrolipoamide dehydrogenase), EC 1.8.1.4
   dihydrolipoamide + NAD+ -> H+ + lipoamide + NADH  (cytosol)
   Genes: A13K_RS19740 or A13K_RS21980 or A13K_RS19740 or A13K_RS18970
   MetaNetX MNXR55548

25. aldehyde dehydrogenase D glyceraldehyde NAD
   D-Glyceraldehyde + H2O + NAD+ -> D-glycerate + 2 H+ + NADH  (cytosol)
   Genes: WP_000153502.1 or WP_001075697.1 or WP_000115952.1 or WP_000183973.1

26. 6-phospho-beta-glucosidase, EC 3.2.1.86
   6-Phospho-beta-D-glucosyl-(1,4)-D-glucose + H2O -> D-Glucose 6-phosphate + D-glucose  (cytosol)
   Genes: (A13K_RS01745 or WP_000078752.1 or WP_001350137.1 or A13K_RS13065 or A13K_RS06000 or WP_001533256.1) or (A13K_RS01745 or WP_000078752.1 or WP_001350137.1 or A13K_RS13065 or A13K_RS06000 or WP_001533256.1)
   MetaNetX MNXR93692

27. aldose 1-epimerase (glucose), reversible, EC 5.1.3.3
   beta D-glucose <-> D-glucose  (cytosol)
   Genes: (A13K_RS17130 or A13K_RS00740) or (WP_000999475.1 or A13K_RS17115)
   MetaNetX MNXR93728

28. Hexokinase (D-Glucose:ATP), EC 2.7.1.1, 2.7.1.2
   ATP + D-glucose -> ADP + D-Glucose 6-phosphate + H+  (cytosol)
   Genes: WP_000170355.1 or A13K_RS08210
   Rhea 17828; KEGG R00299; MetaNetX MNXR100612

29. Enolase, EC 4.2.1.11
   D-Glycerate 2-phosphate <-> H2O + Phosphoenolpyruvate  (cytosol)
   Genes: 1181733.3.3336_3.peg
   Rhea 10167; KEGG R00658; MetaNetX MNXR97932

30. Pyruvate Kinase, EC 2.7.1.40
   ADP + H+ + Phosphoenolpyruvate -> ATP + Pyruvate  (cytosol)
   Genes: 1181733.3.2152_36.peg or 1181733.3.2398_36.peg
   Rhea 18160; KEGG R00200; MetaNetX MNXR103371

31. L-Lactate Dehydrogenase, EC 1.1.1.27
   L-lactate + NAD+ <-> H+ + NADH + Pyruvate  (cytosol)
   Genes: A13K_RS02375 or A13K_RS02375
   Rhea 23447; KEGG R00703; MetaNetX MNXR101040

32. phosphoenolpyruvate synthase, EC 2.7.9.2
   ATP + H2O + Pyruvate -> AMP + 2 H+ + Phosphoenolpyruvate + phosphate  (cytosol)
   Genes: WP_000069372.1 or A13K_RS12115
   MetaNetX MNXR4414

33. fructose-1-phosphate kinase, EC 2.7.1.56
   ATP + D-Fructose 1-phosphate -> ADP + D-Fructose 1,6-bisphosphate + H+  (cytosol)
   Genes: ((WP_000091263.1 or A13K_RS09215) and unknown gene) or (A13K_RS17125 or WP_000053414.1)
   MetaNetX MNXR2301

34. Glucose-1-phosphatase, irreversible
   D-Glucose 1-phosphate + H2O -> D-glucose + phosphate  (cytosol)
   Genes: A13K_RS16010

35. glucose-1-phosphate adenylyltransferase, EC 2.7.7.27
   ATP + D-Glucose 1-phosphate + H+ -> ADP alpha-D-glucoside(2-) + Diphosphate  (cytosol)
   Genes: unknown gene and (A13K_RS03265 or WP_000253975.1)
   MetaNetX MNXR33815

36. ATPD-glucose 6-phosphotransferase, EC 2.7.1.1
   ATP + beta D-glucose -> ADP + beta-D-glucose 6-phosphate + H+  (cytosol)
   Genes: WP_000170355.1 or A13K_RS08210
   MetaNetX MNXR5673

37. 3-Phospho-D-erythronate hydro-lyase
   3-Phospho-D-erythronate <-> H2O + Phosphoenol-4-deoxy-3-tetrulosonate  (cytosol)
   Genes: WP_001255606.1 or A13K_RS08760

38. Phosphofructokinase, EC 2.7.1.11
   ATP + D-Tagatose 6-phosphate -> ADP + H+ + D-Tagatose 1,6-biphosphate  (cytosol)
   Genes: ((A13K_RS09215 or WP_000091263.1) and unknown gene) or A13K_RS00370 or (WP_000053414.1 or A13K_RS17125)
   MetaNetX MNXR4173

Subsystem: Glycolysis/gluconeogenesis